Organism: Homo sapiens
Category: Metabolic

## Description
A triglyceride (TG, triacylglycerol, TAG, or triacylglyceride) is an ester derived from glycerol and three fatty acids. Triglycerides are the main constituents of body fat in humans and other animals, as well as vegetable fat. They are also present in the blood to enable the bidirectional transference of adipose fat and blood glucose from the liver, and are a major component of human skin oils. (Wikipedia) De novo biosynthesis of triglycerides is also known as the phosphatidic acid pathway, and it is mainly associated with the liver and adipose tissue. All membrane-localized enzymes are coloured dark green in the image. First, dihydroxyacetone phosphate (or glycerone phosphate) from glycolysis is used by the cytosolic enzyme glycerol-3-phosphate dehydrogenase [NAD(+)] to synthesize sn-glycerol 3-phosphate. Second, the mitochondrial outer membrane enzyme glycerol-3-phosphate acyltransferase esterifies an acyl-group to the sn-1 position of sn-glycerol 3-phosphate to form 1-acyl-sn-glycerol 3-phosphate (lysophosphatidic acid or LPA). The next three steps are localized to the endoplasmic reticulum membrane. The enzyme 1-acyl-sn-glycerol-3-phosphate acyltransferase converts LPA into phosphatidic acid (1,2-diacyl-sn-glycerol 3-phosphate) by esterifying an acyl-group to the sn-2 position of the glycerol backbone. Next, magnesium-dependent phosphatidate phosphatase catalyzes the conversion of phosphatidic acid into diacylglycerol. Last, the enzyme diacylglycerol O-acyltransferase synthesizes triacylglycerol from diacylglycerol and a fatty acyl-CoA.

## Reactions
1. NADH + Dihydroxyacetone phosphate + Hydrogen Ion => NAD + Glycerol 3-phosphate; catalyst: Glycerol-3-phosphate dehydrogenase [NAD(+)], cytoplasmic (GPD1)
2. Isodocosanoyl-CoA + Glycerol 3-phosphate => Coenzyme A + LPA(i-22:0/0:0); catalyst: Glycerol-3-phosphate acyltransferase 1, mitochondrial (GPAM)
3. Heptadecanoyl-CoA + LPA(i-22:0/0:0) => Coenzyme A + PA(i-22:0/17:0); catalyst: 1-acyl-sn-glycerol-3-phosphate acyltransferase alpha (AGPAT1)
4. Water + PA(i-22:0/17:0) => DG(i-22:0/17:0/0:0) + Phosphate; catalyst: Phosphatidate phosphatase LPIN1 (LPIN1)
5. DG(i-22:0/17:0/0:0) + Isododecanoyl-CoA => Coenzyme A + TG(i-22:0/17:0/i-12:0); catalyst: Diacylglycerol O-acyltransferase 1 (DGAT1)

## Linked pathways
Glycolysis via Dihydroxyacetone phosphate

## Proteins
Glycerol-3-phosphate acyltransferase 1, mitochondrial (GPAM, Q9HCL2); Glycerol-3-phosphate dehydrogenase [NAD(+)], cytoplasmic (GPD1, P21695); 1-acyl-sn-glycerol-3-phosphate acyltransferase alpha (AGPAT1, Q99943); Diacylglycerol O-acyltransferase 1 (DGAT1, O75907); Phosphatidate phosphatase LPIN1 (LPIN1, Q14693)

## Metabolites
Coenzyme A; DG(i-22:0/17:0/0:0); Dihydroxyacetone phosphate; Glycerol 3-phosphate; Heptadecanoyl-CoA; Hydrogen Ion; Isodocosanoyl-CoA; Isododecanoyl-CoA; LPA(i-22:0/0:0); NAD; NADH; PA(i-22:0/17:0); Phosphate; TG(i-22:0/17:0/i-12:0); Water

## References
PMID 18238778, PMID 21873652, PMID 16214399, PMID 8944226, PMID 24549054, PMID 7772607, PMID 14702039, PMID 17974005

Pathway: De Novo Triacylglycerol Biosynthesis TG(i-22:0/17:0/i-12:0) (SMP0041771, PW042675)